One subsystem of Generated by homology with MetaCyc database (JunGeng/Microbiota-D3), a genome-scale metabolic model of Granulicatella elegans ATCC 700633: 4 reactions and 3 genes.

1. diphosphomevalonate decarboxylase;mevalonate diphosphate decarboxylase, EC 4.1.1.33
   ATP + (R)-mevalonate diphosphate → ADP + CO2 + isopentenyl diphosphate + phosphate  (system)
   Genes: WP_006703191.1

2. isopentenyl-diphosphate Delta-isomerase;isopentenyl-diphosphate delta-isomerase;isopentenyl diphosphate isomerase;isopentenyl pyrophosphate isomerase;IPP isomerase, EC 5.3.3.2
   isopentenyl diphosphate ⇌ dimethylallyl diphosphate  (system)
   Genes: WP_006703189.1

3. acetyl-CoA C-acetyltransferase;acetoacetyl-CoA thiolase;acetyl-CoA acetyltransferase;acetoacetyl-CoA beta-ketothiolase, EC 2.3.1.9
   2 acetyl-CoA ⇌ acetoacetyl-CoA + CoA  (system)
   Genes: WP_006702791.1

4. 3-hydroxy-3-methylglutaryl-CoA reductase;3-hydroxy-3-methylglutaryl coenzyme A reductase;3-hydroxy-3-methylglutaryl-coenzyme A reductase;hydroxymethylglutaryl-CoA reductase;3-hydroxy-3methylglutary-CoA reductase, EC 1.1.1.34
   CoA + (R)-mevalonate + 2 NADP+ ⇌ (S)-3-hydroxy-3-methylglutaryl-CoA + 2 NADPH + 2 H+  (system)
   Genes: WP_006702791.1

Genes: WP_006703189.1, WP_006703191.1, WP_006702791.1

Subsystem: isoprene biosynthesis II (engineered)